1496.6007.PATRIC.KEGGprot.bhi (csbl/cdifficile_diet_interactions): Phenylalanine, tyrosine and tryptophan biosynthesis
Organism: an organism or community that the file does not name
15 reactions and 23 genes.
The model file names no subsystems; reactions are grouped by the subsystem or pathway that their identifiers have in BiGG, VMH, KEGG or MetaCyc, so a group may be only a fragment of its pathway.
Gene identifiers with a prefix, such as alq:C7Y71_000395, appear to be sequence matches in KEGG and can belong to other species.

1. L-Arogenate hydro-lyase (decarboxylating), EC 4.2.1.51, 4.2.1.91
   Pretyrosine + H+ -> L-Phenylalanine + H2O + CO2  (cytosol)
   Genes: alq:C7Y71_000395 or fva:FV113G1_16900 or bbay:A4V04_08065 or lne:FZC33_18180 or ful:C4N20_13790 or cdf:CD630_18360

2. L-arogenate:2-oxoglutarate aminotransferase, EC 2.6.1.57, 2.6.1.78
   Oxaloacetate + Pretyrosine <-> L-Aspartate + Prephenate  (cytosol)
   Genes: mdv:C5Q96_00430 or cdf:CD630_23820

3. Prephenate Dehydratase, EC 4.2.1.51, 4.2.1.91
   Prephenate + H+ -> Phenylpyruvate + H2O + CO2  (cytosol)
   Genes: alq:C7Y71_000395 or fva:FV113G1_16900 or bbay:A4V04_08065 or lne:FZC33_18180 or ful:C4N20_13790 or cdf:CD630_18360

4. Prephenate Dehydrogenase, EC 1.3.1.12
   NAD + Prephenate -> NADH + CO2 + p-hydroxyphenylpyruvate  (cytosol)
   Genes: cdf:CD630_18390

5. Shikimate 5-Dehydrogenase, EC 1.1.1.25, 1.1.1.282
   Shikimate + NADP <-> NADPH + H+ + 3-Dehydroshikimate  (cytosol)
   Genes: fpla:A4U99_01790 or ptp:RCA23_c30470 or cdf:CD630_27080 or cdf:CD630_18370

6. 3-DEHYDROQUINATE-DEHYDRATASE-RXN, EC 4.2.1.10
   5-Dehydroquinate <-> 3-Dehydroshikimate + H2O  (cytosol)
   Genes: cdf:CD630_22170

7. Dahpsyn-Rxn.N, EC 2.5.1.54, 4.1.2.15
   H2O + Phosphoenolpyruvate + D-Erythrose4-phosphate -> DAHP + Phosphate  (cytosol)
   Genes: cdf:CD630_14530 or cdf:CD630_18320

8. 3-Dehydroquinate-Synthase-Rxn.D, EC 4.2.3.4
   DAHP -> Phosphate + 5-Dehydroquinate  (cytosol)
   Genes: cdf:CD630_18330

9. ATP:shikimate 3-phosphotransferase, EC 2.7.1.71
   ATP + Shikimate <-> ADP + H+ + 3-phosphoshikimate  (cytosol)
   Genes: cdf:CD630_18380

10. 3-Phosphoshikimate 1-Carboxyvinyltransferase, EC 2.5.1.19
   3-phosphoshikimate + Phosphoenolpyruvate -> 5-O--1-Carboxyvinyl-3-phosphoshikimate + Phosphate  (cytosol)
   Genes: cdf:CD630_18340

11. Chorismate Synthase, EC 4.2.3.5
   5-O--1-Carboxyvinyl-3-phosphoshikimate -> Phosphate + Chorismate  (cytosol)
   Genes: cdf:CD630_18350

12. ANS, EC 4.1.3.27
   L-Glutamine + Chorismate -> Anthranilate + Pyruvate + L-Glutamate + H+  (cytosol)
   Genes: bba:Bd0234 or sen:SACE_5354

13. ANPRT, EC 2.4.2.18
   Anthranilate + PRPP -> N-5-phosphoribosyl-anthranilate + PPi + H+  (cytosol)
   Genes: daa:AKL17_1428

14. Chorismate Pyruvate-Lyase (Amino-Accepting; Anthranilate-Forming), EC 4.1.3.27
   NH3 + Chorismate -> H2O + Pyruvate + H+ + Anthranilate  (cytosol)
   Genes: bba:Bd0234 or sen:SACE_5354

15. Chorismate Mutase, EC 5.4.99.5
   Chorismate -> Prephenate  (cytosol)
   Genes: cdf:CD630_18360